A KEGG organism pathway
Organism: Bemisia tabaci (sweet potato whitefly) (Eukaryotes > Animals > Insects > other Insecta)
Genes are placed on KEGG's reference pathway by orthology. The organism may not use every step.

## Reaction sequence 1
1. Glycine => 5-Aminolevulinate. Succinyl-CoA + Glycine <=> 5-Aminolevulinate + CoA + CO2 (R00830, EC 2.3.1.37). Catalysed by 5-aminolevulinate synthase: Alas (109033807).
2. 5-Aminolevulinate => Porphobilinogen. 2 5-Aminolevulinate <=> Porphobilinogen + 2 H2O (R00036, EC 4.2.1.24). Catalysed by porphobilinogen synthase: Pbgs (109040009).
3. Porphobilinogen => Hydroxymethylbilane. 4 Porphobilinogen + H2O <=> Hydroxymethylbilane + 4 Ammonia (R00084, EC 2.5.1.61). Catalysed by hydroxymethylbilane synthase: 109029820, 109042840.
4. Hydroxymethylbilane => Uroporphyrinogen III. Hydroxymethylbilane <=> Uroporphyrinogen III + H2O (R03165, EC 4.2.1.75). Catalysed by uroporphyrinogen-III synthase: 109044558.
5. Uroporphyrinogen III => Coproporphyrinogen III. Uroporphyrinogen III <=> Coproporphyrinogen III + 4 CO2 (R03197, EC 4.1.1.37). Catalysed by uroporphyrinogen decarboxylase: Urod (109044346).
6. Coproporphyrinogen III => Protoporphyrinogen IX. Coproporphyrinogen III + Oxygen <=> Protoporphyrinogen IX + 2 CO2 + 2 H2O (R03220, EC 1.3.3.3). Catalysed by coproporphyrinogen III oxidase: Coprox (109042522).
7. Protoporphyrinogen IX => Protoporphyrin. Protoporphyrinogen IX + 3 Oxygen <=> Protoporphyrin + 3 Hydrogen peroxide (R03222, EC 1.3.3.4). Catalysed by protoporphyrinogen/coproporphyrinogen III oxidase: Ppox (109040797).
8. Protoporphyrin => Heme. Protoporphyrin + Fe2+ <=> Heme + 2 H+ (R00310, EC 4.98.1.1). Catalysed by protoporphyrin/coproporphyrin ferrochelatase: FeCH (109044783).

## Reaction sequence 2 (genes listed for only part of it)
1. 4-Hydroxybenzoate + all-trans-Polyprenyl diphosphate => 4-Hydroxy-3-polyprenylbenzoate. all-trans-Polyprenyl diphosphate + 4-Hydroxybenzoate <=> 4-Hydroxy-3-polyprenylbenzoate + Diphosphate (R05000, EC 2.5.1.39). Catalysed by 4-hydroxybenzoate polyprenyltransferase: Coq2 (109030654), 109041562.
2. 4-Hydroxy-3-polyprenylbenzoate => 3,4-Dihydroxy-5-polyprenylbenzoate. 4-Hydroxy-3-polyprenylbenzoate + 2 Reduced [2Fe-2S] ferredoxin + Oxygen + 2 H+ <=> 3,4-Dihydroxy-5-polyprenylbenzoate + 2 Oxidized [2Fe-2S] ferredoxin + H2O (R08770, EC 1.14.15.45). Catalysed by 4-hydroxy-3-polyprenylbenzoate 5-hydroxylase / 2-methoxy-6-polyprenylphenol 4-hydroxylase: Coq6 (109035008).
3. 3,4-Dihydroxy-5-polyprenylbenzoate => 3-Methoxy-4-hydroxy-5-polyprenylbenzoate. 3,4-Dihydroxy-5-polyprenylbenzoate + S-Adenosyl-L-methionine <=> 3-Methoxy-4-hydroxy-5-polyprenylbenzoate + S-Adenosyl-L-homocysteine (R08771, EC 2.1.1.114). Catalysed by polyprenyldihydroxybenzoate methyltransferase / 3-demethylubiquinol 3-O-methyltransferase: Coq3 (109033909).
4. 3-Methoxy-4-hydroxy-5-polyprenylbenzoate => 2-Polyprenyl-6-methoxyphenol. 3-Methoxy-4-hydroxy-5-polyprenylbenzoate <=> 2-Polyprenyl-6-methoxyphenol + CO2 (R08772, EC 4.1.1.130). Catalysed by 4-hydroxy-3-methoxy-5-polyprenylbenzoate decarboxylase: Coq4 (109034481).
5. 2-Polyprenyl-6-methoxyphenol => 2-Methoxy-6-all-trans-polyprenyl-1,4-benzoquinol. 2-Polyprenyl-6-methoxyphenol + 2 Reduced [2Fe-2S] ferredoxin + Oxygen + 2 H+ <=> 2-Methoxy-6-all-trans-polyprenyl-1,4-benzoquinol + 2 Oxidized [2Fe-2S] ferredoxin + H2O (R13426, EC 1.14.15.46). Catalysed by 4-hydroxy-3-polyprenylbenzoate 5-hydroxylase / 2-methoxy-6-polyprenylphenol 4-hydroxylase: Coq6.
6. 2-Methoxy-6-all-trans-polyprenyl-1,4-benzoquinol => 5-Methoxy-2-methyl-3-(all-trans-polyprenyl)benzene-1,4-diol. S-Adenosyl-L-methionine + 2-Methoxy-6-all-trans-polyprenyl-1,4-benzoquinol <=> S-Adenosyl-L-homocysteine + 5-Methoxy-2-methyl-3-(all-trans-polyprenyl)benzene-1,4-diol (R09737, EC 2.1.1.201). Catalysed by 2-methoxy-6-polyprenyl-1,4-benzoquinol methylase: Coq5 (109033864).
7. 5-Methoxy-2-methyl-3-(all-trans-polyprenyl)benzene-1,4-diol => 2-Polyprenyl-3-methyl-6-methoxy-1,4-benzoquinone. Reaction R13456. No gene is listed for this step.
8. 2-Polyprenyl-3-methyl-6-methoxy-1,4-benzoquinone => 2-Polyprenyl-3-methyl-5-hydroxy-6-methoxy-1,4-benzoquinone. 2-Polyprenyl-3-methyl-6-methoxy-1,4-benzoquinone + NADH + Oxygen <=> 2-Polyprenyl-3-methyl-5-hydroxy-6-methoxy-1,4-benzoquinone + NAD+ + H2O (R13408, EC 1.14.13.253). Catalysed by 3-demethoxyubiquinone 3-hydroxylase (NADH): Coq7 (109042464).
9. 2-Polyprenyl-3-methyl-5-hydroxy-6-methoxy-1,4-benzoquinone => Ubiquinone. 2-Polyprenyl-3-methyl-5-hydroxy-6-methoxy-1,4-benzoquinone + S-Adenosyl-L-methionine <=> Ubiquinone + S-Adenosyl-L-homocysteine (R08781, EC 2.1.1.64). Catalysed by polyprenyldihydroxybenzoate methyltransferase / 3-demethylubiquinol 3-O-methyltransferase: Coq3.

## Reaction sequence 3
1. IMP => N6-(1,2-Dicarboxyethyl)-AMP. GTP + IMP + L-Aspartate <=> GDP + Orthophosphate + N6-(1,2-Dicarboxyethyl)-AMP (R01135, EC 6.3.4.4). Catalysed by adenylosuccinate synthase: 109033811, 109038894.
2. N6-(1,2-Dicarboxyethyl)-AMP => AMP. N6-(1,2-Dicarboxyethyl)-AMP <=> Fumarate + AMP (R01083, EC 4.3.2.2). Catalysed by adenylosuccinate lyase: Adsl (109034389).
3. AMP => ADP. ATP + AMP <=> 2 ADP (R00127, EC 2.7.4.3). Catalysed by adenylate kinase: Ak1 (109029596), Ak2 (109042033); adenylate kinase: Ak6 (109033583). Alternatively: Nucleoside triphosphate + AMP <=> NDP + ADP (R00333, EC 2.7.4.10). Catalysed by nucleoside-triphosphate--adenylate kinase: Ak3 (109034235).
4. ADP => ATP. ATP + NDP <=> ADP + Nucleoside triphosphate (R00331, EC 2.7.4.6). Catalysed by nucleoside-diphosphate kinase: awd (109030906), nmdyn-D7 (109033198), 109042417.

## Reaction sequence 4
1. UMP <=> UDP. ATP + UMP <=> ADP + UDP (R00158, EC 2.7.4.14). Catalysed by UMP-CMP kinase: Cmpk (109041201).
2. UDP <=> UTP. ATP + UDP <=> ADP + UTP (R00156, EC 2.7.4.6). Catalysed by nucleoside-diphosphate kinase: awd, nmdyn-D7, 109042417.
3. UTP => CTP. ATP + UTP + Ammonia <=> ADP + Orthophosphate + CTP (R00571, EC 6.3.4.2). Catalysed by CTP synthase: 109033227, 109039296. Alternatively: ATP + UTP + L-Glutamine + H2O <=> ADP + Orthophosphate + CTP + L-Glutamate (R00573, EC 6.3.4.2). Catalysed by CTP synthase: 109033227, 109039296.
4. CTP <=> CDP. ATP + CDP <=> ADP + CTP (R00570, EC 2.7.4.6). Catalysed by nucleoside-diphosphate kinase: awd, nmdyn-D7, 109042417.

## Reaction sequence 5
1. Tetrahydrofolate => 5,10-Methylenetetrahydrofolate. 5,10-Methylenetetrahydrofolate + Glycine + H2O <=> Tetrahydrofolate + L-Serine (R00945, EC 2.1.2.1). Catalysed by glycine hydroxymethyltransferase: Shmt (109035477), 109039511.
2. 5,10-Methylenetetrahydrofolate <=> 5,10-Methenyltetrahydrofolate. 5,10-Methylenetetrahydrofolate + NADP+ <=> 5,10-Methenyltetrahydrofolate + NADPH (R01220, EC 1.5.1.5). Catalysed by methylenetetrahydrofolate dehydrogenase (NADP+) / methenyltetrahydrofolate cyclohydrolase / formyltetrahydrofolate synthetase: pug (109035160). Alternatively: 5,10-Methylenetetrahydrofolate + NAD+ <=> 5,10-Methenyltetrahydrofolate + NADH (R01218, EC 1.5.1.15). Catalysed by methylenetetrahydrofolate dehydrogenase(NAD+) / 5,10-methenyltetrahydrofolate cyclohydrolase: Nmdmc (109041268).
3. 5,10-Methenyltetrahydrofolate <=> 10-Formyltetrahydrofolate. 5,10-Methenyltetrahydrofolate + H2O <=> 10-Formyltetrahydrofolate + H+ (R01655, EC 3.5.4.9). Catalysed by methylenetetrahydrofolate dehydrogenase (NADP+) / methenyltetrahydrofolate cyclohydrolase / formyltetrahydrofolate synthetase: pug; methylenetetrahydrofolate dehydrogenase(NAD+) / 5,10-methenyltetrahydrofolate cyclohydrolase: Nmdmc.
4. 10-Formyltetrahydrofolate => Tetrahydrofolate. Tetrahydrofolate + Formate + ATP <=> ADP + Orthophosphate + 10-Formyltetrahydrofolate (R00943, EC 6.3.4.3). Catalysed by methylenetetrahydrofolate dehydrogenase (NADP+) / methenyltetrahydrofolate cyclohydrolase / formyltetrahydrofolate synthetase: pug.

## Reaction sequence 6
1. Pantothenate => D-4'-Phosphopantothenate. ATP + Pantothenate <=> ADP + D-4'-Phosphopantothenate (R03018, EC 2.7.1.33). Catalysed by type II pantothenate kinase: fbl (109036859).
2. D-4'-Phosphopantothenate => (R)-4'-Phosphopantothenoyl-L-cysteine. ATP + D-4'-Phosphopantothenate + L-Cysteine <=> AMP + Diphosphate + (R)-4'-Phosphopantothenoyl-L-cysteine (R04230, EC 6.3.2.51). Catalysed by phosphopantothenate---cysteine ligase (ATP): Ppcs (109030283).
3. (R)-4'-Phosphopantothenoyl-L-cysteine => Pantetheine 4'-phosphate. (R)-4'-Phosphopantothenoyl-L-cysteine <=> Pantetheine 4'-phosphate + CO2 (R03269, EC 4.1.1.36). Catalysed by phosphopantothenoylcysteine decarboxylase: Ppcdc (109030396).
4. Pantetheine 4'-phosphate => Dephospho-CoA. ATP + Pantetheine 4'-phosphate <=> Diphosphate + Dephospho-CoA (R03035, EC 2.7.7.3). Catalysed by phosphopantetheine adenylyltransferase / dephospho-CoA kinase: Ppat-Dpck (109039622).
5. Dephospho-CoA => CoA. ATP + Dephospho-CoA <=> ADP + CoA (R00130, EC 2.7.1.24). Catalysed by phosphopantetheine adenylyltransferase / dephospho-CoA kinase: Ppat-Dpck.

## Reaction sequence 7
1. L-Glutamate => gamma-L-Glutamyl-L-cysteine. ATP + L-Glutamate + L-Cysteine <=> ADP + Orthophosphate + gamma-L-Glutamyl-L-cysteine (R00894, EC 6.3.2.2). Catalysed by glutamate---cysteine ligase catalytic subunit: Gclc (109032086); glutamate---cysteine ligase regulatory subunit: Gclm (109030811).
2. gamma-L-Glutamyl-L-cysteine => Glutathione. ATP + gamma-L-Glutamyl-L-cysteine + Glycine <=> ADP + Orthophosphate + Glutathione (R00497, EC 6.3.2.3). Catalysed by glutathione synthase: 109034691.

## Reaction sequence 8
1. Octanoyl-[acp] => [Glycine cleavage system H]-N6-octanoyl-L-lysine. Octanoyl-[acp] + Glycine cleavage system H <=> [Glycine cleavage system H]-N6-octanoyl-L-lysine + Acyl-carrier protein (R12428, EC 2.3.1.181). Catalysed by lipoyl(octanoyl) transferase 2: 109030075.
2. [Glycine cleavage system H]-N6-octanoyl-L-lysine => Dihydrolipoylprotein. [Glycine cleavage system H]-N6-octanoyl-L-lysine + [Fe-S] cluster scaffold protein carrying a [4Fe-4S]2+ cluster + 2 S-Adenosyl-L-methionine + 2 Reduced [2Fe-2S] ferredoxin + 8 H+ <=> Dihydrolipoylprotein + [Fe-S] cluster scaffold protein + 2 Hydrogen sulfide + 4 Fe2+ + 2 L-Methionine + 2 5'-Deoxyadenosine + 2 Oxidized [2Fe-2S] ferredoxin (R12424, EC 2.8.1.8). Catalysed by lipoyl synthase: Las (109043838).

## Reaction sequence 9 (genes listed for only part of it)
1. D-Glucose 1-phosphate => UDP-glucose. UTP + D-Glucose 1-phosphate <=> Diphosphate + UDP-glucose (R00289, EC 2.7.7.9). Catalysed by UTP--glucose-1-phosphate uridylyltransferase: UGP (109032020).
2. UDP-glucose => UDP-glucuronate. UDP-glucose + H2O + 2 NAD+ <=> UDP-glucuronate + 2 NADH + 2 H+ (R00286, EC 1.1.1.22). Catalysed by UDPglucose 6-dehydrogenase: sgl (109037884).
3. UDP-glucuronate => beta-D-Glucuronoside. UDP-glucuronate + ROH <=> UDP + beta-D-Glucuronoside (R01383, EC 2.4.1.17). Catalysed by glucuronosyltransferase: 109029739, 109029876, 109030336, 109030357, 109030368, 109030369, 109030370, 109030371, 109030372, 109030373, 109030374, 109030375, 109030420, 109030843, 109030936, 109031307, 109031455, 109031897, 109031899, 109032402, 109032412, 109032577, 109033002, 109033094, 109033275, 109033483, 109034533, 109034534, 109034535, 109034536, 109034840, 109034860, 109035046, 109035425, 109035695, 109036144, 109036246, 109036250, 109036264, 109036871, 109037087, 109037135, 109037151, 109037316, 109037352, 109037643, 109039028, 109039029, 109039208, 109039327, Jhbp2 (109039385), 109039954, 109040109, 109040322, 109040684, 109040694, 109040838, 109040852, 109041340, 109042315, 109042596, 109042889, 109043524, 109043808, 109044573, 109044583, 109044588, 109044625.
4. beta-D-Glucuronoside => D-Glucuronate. H2O + beta-D-Glucuronoside <=> D-Glucuronate + Alcohol (R01478, EC 3.2.1.31). Catalysed by beta-glucuronidase: 109030411.
5. D-Glucuronate => L-Gulonate. L-Gulonate + NADP+ <=> D-Glucuronate + NADPH + H+ (R01481, EC 1.1.1.2). Catalysed by alcohol dehydrogenase (NADP+): 109032133, 109042151.
6. L-Gulonate => L-Gulono-1,4-lactone. L-Gulono-1,4-lactone + H2O <=> L-Gulonate (R02933, EC 3.1.1.17). Catalysed by gluconolactonase: 109034181, 109034190, 109038207, 109039019, 109040455, 109042235.
7. L-Gulono-1,4-lactone => Ascorbate. Reaction R03184 then R00647 or R10053. No gene is listed for this step.

## Reaction sequence 10
1. L-Glutamine => Carbamoyl phosphate. 2 ATP + L-Glutamine + HCO3- + H2O <=> 2 ADP + Orthophosphate + L-Glutamate + Carbamoyl phosphate (R00575, EC 6.3.5.5). Catalysed by carbamoyl-phosphate synthase / aspartate carbamoyltransferase / dihydroorotase: r (109033141).
2. Carbamoyl phosphate => N-Carbamoyl-L-aspartate. Carbamoyl phosphate + L-Aspartate <=> Orthophosphate + N-Carbamoyl-L-aspartate (R01397, EC 2.1.3.2). Catalysed by carbamoyl-phosphate synthase / aspartate carbamoyltransferase / dihydroorotase: r.
3. N-Carbamoyl-L-aspartate => (S)-Dihydroorotate. (S)-Dihydroorotate + H2O <=> N-Carbamoyl-L-aspartate (R01993, EC 3.5.2.3). Catalysed by carbamoyl-phosphate synthase / aspartate carbamoyltransferase / dihydroorotase: r.
4. (S)-Dihydroorotate => Orotate. (S)-Dihydroorotate + Quinone <=> Orotate + Hydroquinone (R01868, EC 1.3.5.2). Catalysed by dihydroorotate dehydrogenase: Dhod (109030692).
5. Orotate + 5-Phospho-alpha-D-ribose 1-diphosphate => Orotidine 5'-phosphate. Orotidine 5'-phosphate + Diphosphate <=> Orotate + 5-Phospho-alpha-D-ribose 1-diphosphate (R01870, EC 2.4.2.10). Catalysed by uridine monophosphate synthetase: r-l (109036513).
6. Orotidine 5'-phosphate => UMP. Orotidine 5'-phosphate <=> UMP + CO2 (R00965, EC 4.1.1.23). Catalysed by uridine monophosphate synthetase: r-l.

## Reaction sequence 11 (genes listed for only part of it)
1. L-Glutamyl-tRNA(Glu) => (S)-4-Amino-5-oxopentanoate. Reaction R04109. No gene is listed for this step.
2. (S)-4-Amino-5-oxopentanoate => 5-Aminolevulinate. Reaction R02272. No gene is listed for this step.
3. 5-Aminolevulinate => Porphobilinogen. Reaction R00036 (Pbgs), as in step 2 of reaction sequence 1.
4. Porphobilinogen => Hydroxymethylbilane. Reaction R00084 (109029820, 109042840), as in step 3 of reaction sequence 1.
5. Hydroxymethylbilane => Uroporphyrinogen III. Reaction R03165 (109044558), as in step 4 of reaction sequence 1.
6. Uroporphyrinogen III => Coproporphyrinogen III. Reaction R03197 (Urod), as in step 5 of reaction sequence 1.
7. Coproporphyrinogen III => Coproporphyrin III. Coproporphyrinogen III + 3 Oxygen <=> Coproporphyrin III + 3 Hydrogen peroxide (R04178, EC 1.3.3.15). Catalysed by protoporphyrinogen/coproporphyrinogen III oxidase: Ppox.
8. Coproporphyrin III => Fe-coproporphyrin III. Fe-coproporphyrin III + 2 H+ <=> Coproporphyrin III + Fe2+ (R11329, EC 4.99.1.9). Catalysed by protoporphyrin/coproporphyrin ferrochelatase: FeCH.
9. Fe-coproporphyrin III => Heme. Reaction R11522. No gene is listed for this step.

## Reaction sequence 12 (genes listed for only part of it)
1. L-Tryptophan => L-Formylkynurenine. L-Tryptophan + Oxygen <=> L-Formylkynurenine (R00678, EC 1.13.11.11). Catalysed by tryptophan 2,3-dioxygenase: v (109032895).
2. L-Formylkynurenine => L-Kynurenine. L-Formylkynurenine + H2O <=> Formate + L-Kynurenine (R01959, EC 3.5.1.9). Catalysed by arylformamidase: KFase (109034416).
3. L-Kynurenine => 3-Hydroxy-L-kynurenine. L-Kynurenine + Oxygen + NADPH + H+ <=> 3-Hydroxy-L-kynurenine + NADP+ + H2O (R01960, EC 1.14.13.9). Catalysed by kynurenine 3-monooxygenase: cn (109037516).
4. 3-Hydroxy-L-kynurenine => 3-Hydroxyanthranilate. Reaction R02668. No gene is listed for this step.
5. 3-Hydroxyanthranilate => 2-Amino-3-carboxymuconate semialdehyde. Reaction R02665. No gene is listed for this step.
6. 2-Amino-3-carboxymuconate semialdehyde => Quinolinate. Quinolinate + H2O <=> 2-Amino-3-carboxymuconate semialdehyde (R04293). Non-enzymatic.
7. Quinolinate => Nicotinate D-ribonucleotide. Reaction R03348. No gene is listed for this step.
8. Nicotinate D-ribonucleotide => Deamino-NAD+. ATP + Nicotinate D-ribonucleotide <=> Diphosphate + Deamino-NAD+ (R03005, EC 2.7.7.1, 2.7.7.18). Catalysed by nicotinamide mononucleotide adenylyltransferase: Nmnat (109036089).
9. Deamino-NAD+ => NAD+. ATP + Deamino-NAD+ + L-Glutamine + H2O <=> AMP + Diphosphate + NAD+ + L-Glutamate (R00257, EC 6.3.5.1). Catalysed by NAD+ synthase (glutamine-hydrolysing): Nadsyn (109041806).

## Reaction sequence 13 (genes listed for only part of it)
1. GTP => (8S)-3',8-Cyclo-7,8-dihydroguanosine 5'-triphosphate. Reaction R09394. No gene is listed for this step.
2. (8S)-3',8-Cyclo-7,8-dihydroguanosine 5'-triphosphate => Precursor Z. Reaction R11372. No gene is listed for this step.
3. Precursor Z => Molybdopterin. Precursor Z + 2 Thiocarboxy-[sulfur-carrier protein] <=> Molybdopterin + 2 Sulfur-carrier protein (R09395, EC 2.8.1.12). Catalysed by molybdopterin synthase catalytic subunit: 109038502, 109044046.
4. Molybdopterin => Adenylated molybdopterin. ATP + Molybdopterin <=> Diphosphate + Adenylated molybdopterin (R09726, EC 2.7.7.75). Catalysed by gephyrin: cin (109044335).
5. Adenylated molybdopterin => Molybdoenzyme molybdenum cofactor. Adenylated molybdopterin + Molybdate <=> Molybdoenzyme molybdenum cofactor + AMP + H2O (R09735, EC 2.10.1.1). Catalysed by gephyrin: cin.

## Further reactions
* L-Glutamate => L-Glutamyl-tRNA(Glu). tRNA(Glu) + L-Glutamate + ATP <=> L-Glutamyl-tRNA(Glu) + Diphosphate + AMP (R05578, EC 6.1.1.17). Catalysed by glutamyl-tRNA synthetase: GluRS-m (109030901); bifunctional glutamyl/prolyl-tRNA synthetase: GluProRS (109042005).
* Malonyl-[acp] methyl ester => 3-Ketoglutaryl-[acp] methyl ester. Malonyl-[acp] methyl ester + Malonyl-[acyl-carrier protein] <=> 3-Ketoglutaryl-[acp] methyl ester + CO2 + Acyl-carrier protein (R10115, EC 2.3.1.179). Catalysed by 3-oxoacyl-[acyl-carrier-protein] synthase II: 109030325, 109034954.
* Glutaryl-[acp] methyl ester => 3-Ketopimeloyl-[acp] methyl ester. Glutaryl-[acp] methyl ester + Malonyl-[acyl-carrier protein] <=> 3-Ketopimeloyl-[acp] methyl ester + CO2 + Acyl-carrier protein (R10119, EC 2.3.1.179). Catalysed by 3-oxoacyl-[acyl-carrier-protein] synthase II: 109030325, 109034954.
* Riboflavin => FMN. ATP + Riboflavin <=> ADP + FMN (R00549, EC 2.7.1.26). Catalysed by riboflavin kinase: Rfk (109035239).
* FMN => FAD. ATP + FMN <=> Diphosphate + FAD (R00161, EC 2.7.7.2). Catalysed by FAD synthetase: 109038872.
* 5-Methoxy-2-methyl-3-(all-trans-polyprenyl)benzene-1,4-diol => 3-Demethylubiquinol. 5-Methoxy-2-methyl-3-(all-trans-polyprenyl)benzene-1,4-diol + Reduced acceptor + Oxygen <=> 3-Demethylubiquinol + Acceptor + H2O (R12067, EC 1.14.99.60). Catalysed by 3-demethoxyubiquinol 3-hydroxylase: Coq7.
* Cob(II)yrinate a,c diamide => Adenosyl cobyrinate a,c diamide. 2 ATP + 2 Cob(II)yrinate a,c diamide + [Reduced NADPH---hemoprotein reductase] <=> 2 Triphosphate + 2 Adenosyl cobyrinate a,c diamide + [Oxidized NADPH---hemoprotein reductase] (R12184, EC 2.5.1.17). Catalysed by cob(I)alamin adenosyltransferase: 109038760.
* D-Fructose 6-phosphate => D-Mannose 6-phosphate. D-Mannose 6-phosphate <=> D-Fructose 6-phosphate (R00772, EC 5.3.1.8). Catalysed by mannose-6-phosphate isomerase: Mpi (109043061).
* D-Mannose 6-phosphate <=> D-Mannose 1-phosphate (R01818, EC 5.4.2.8). Catalysed by phosphomannomutase: Pmm2 (109031217).
* D-Mannose 1-phosphate => GDP-mannose. GTP + D-Mannose 1-phosphate <=> Diphosphate + GDP-mannose (R00885, EC 2.7.7.13). Catalysed by mannose-1-phosphate guanylyltransferase: Gmppb (109035175), Gmppa (109042799).
* Dihydropteroate => Dihydrofolate. ATP + Dihydropteroate + L-Glutamate <=> ADP + Orthophosphate + Dihydrofolate (R02237, EC 6.3.2.17). Catalysed by folylpolyglutamate synthase: 109043964.
* Dihydrofolate <=> Tetrahydrofolate. Tetrahydrofolate + NAD+ <=> Dihydrofolate + NADH + H+ (R00936, EC 1.5.1.3). Catalysed by dihydrofolate reductase: Dhfr (109042330).
* Dihydrofolate <=> Tetrahydrofolate. Tetrahydrofolate + NADP+ <=> Dihydrofolate + NADPH + H+ (R00939, EC 1.5.1.3). Catalysed by dihydrofolate reductase: Dhfr.
* 2-Oxo-3-hydroxy-4-phosphobutanoate <=> O-Phospho-4-hydroxy-L-threonine. O-Phospho-4-hydroxy-L-threonine + 2-Oxoglutarate <=> 2-Oxo-3-hydroxy-4-phosphobutanoate + L-Glutamate (R05085, EC 2.6.1.52). Catalysed by phosphoserine aminotransferase: 109037574.
* Pyridoxine phosphate => Pyridoxal phosphate. Pyridoxine phosphate + Oxygen <=> Hydrogen peroxide + Pyridoxal phosphate (R00278, EC 1.4.3.5). Catalysed by pyridoxamine 5'-phosphate oxidase: 109034248, 109035537, 109043247.
* Thiamin monophosphate => Thiamine. Thiamin monophosphate + H2O <=> Thiamine + Orthophosphate (R02135, EC 3.1.3.1). Catalysed by alkaline phosphatase: 109030397, Alp12 (109038651), 109040120, 109042021, 109042661.
* Thiamine => Thiamin diphosphate. ATP + Thiamine <=> AMP + Thiamin diphosphate (R00619, EC 2.7.6.2). Catalysed by thiamine pyrophosphokinase: 109039226.
* 8-Amino-7-oxononanoate => 7,8-Diaminononanoate. S-Adenosyl-L-methionine + 8-Amino-7-oxononanoate <=> S-Adenosyl-4-methylthio-2-oxobutanoate + 7,8-Diaminononanoate (R03231, EC 2.6.1.62). Catalysed by adenosylmethionine---8-amino-7-oxononanoate aminotransferase: 109035784, 109036658.
* L-Valine <=> 3-Methyl-2-oxobutanoic acid. L-Valine + 2-Oxoglutarate <=> 3-Methyl-2-oxobutanoic acid + L-Glutamate (R01214, EC 2.6.1.42). Catalysed by branched-chain amino acid aminotransferase: Bcat (109032243).
* 3-Aminopropanal => beta-Alanine. 3-Aminopropanal + NAD+ + H2O <=> beta-Alanine + NADH + H+ (R00904, EC 1.2.1.3). Catalysed by aldehyde dehydrogenase (NAD+): Aldh (109029907), 109030736.
* [Lipoyl-carrier protein E2]-N6-octanoyl-L-lysine => Enzyme N6-(dihydrolipoyl)lysine. [Lipoyl-carrier protein E2]-N6-octanoyl-L-lysine + [Fe-S] cluster scaffold protein carrying a [4Fe-4S]2+ cluster + 2 S-Adenosyl-L-methionine + 2 Reduced [2Fe-2S] ferredoxin + 8 H+ <=> Enzyme N6-(dihydrolipoyl)lysine + [Fe-S] cluster scaffold protein + 2 Hydrogen sulfide + 4 Fe2+ + 2 L-Methionine + 2 5'-Deoxyadenosine + 2 Oxidized [2Fe-2S] ferredoxin (R12423, EC 2.8.1.8). Catalysed by lipoyl synthase: Las.
* 7,8-Dihydroneopterin 3'-triphosphate => 7,8-Dihydroneopterin. 7,8-Dihydroneopterin 3'-triphosphate + 3 H2O <=> 7,8-Dihydroneopterin + 3 Orthophosphate (R04620, EC 3.1.3.1). Catalysed by alkaline phosphatase: 109030397, Alp12, 109040120, 109042021, 109042661.
* Vitamin K1 epoxide => Phylloquinone. Phylloquinone + Oxidized dithiothreitol + H2O <=> Vitamin K1 epoxide + Dithiothreitol (R03511, EC 1.17.4.4). Catalysed by vitamin-K-epoxide reductase (warfarin-sensitive): Vkor (109041108).
* Heme => Heme O. Heme + H2O + trans,trans-Farnesyl diphosphate <=> Heme O + Diphosphate (R07411, EC 2.5.1.141). Catalysed by heme o synthase: Cox10 (109030902).
* Heme O => Heme A. Heme O + H2O + 2 Acceptor <=> Heme A + 2 Reduced acceptor (R07412, EC 1.17.99.9). Catalysed by heme a synthase: 109033205.
* GTP => 7,8-Dihydroneopterin 3'-triphosphate. GTP + H2O <=> 7,8-Dihydroneopterin 3'-triphosphate + Formate (R00424, EC 3.5.4.16). Catalysed by GTP cyclohydrolase IA: Pu (109044001).
* 7,8-Dihydroneopterin 3'-triphosphate => 6-Pyruvoyltetrahydropterin. 7,8-Dihydroneopterin 3'-triphosphate <=> 6-Pyruvoyltetrahydropterin + Triphosphate (R04286, EC 4.2.3.12). Catalysed by 6-pyruvoyltetrahydropterin/6-carboxytetrahydropterin synthase: pr (109032091).
* 6-Pyruvoyltetrahydropterin => Tetrahydrobiopterin. Tetrahydrobiopterin + 2 NADP+ <=> 6-Pyruvoyltetrahydropterin + 2 NADPH + 2 H+ (R08208, EC 1.1.1.153). Catalysed by sepiapterin reductase: 109036651.
* 2,3-Epoxymenaquinone => Menaquinone. 2,3-Epoxymenaquinone + Dithiothreitol <=> Menaquinone + Oxidized dithiothreitol + H2O (R09992, EC 1.17.4.4). Catalysed by vitamin-K-epoxide reductase (warfarin-sensitive): Vkor.
* NAD+ => NADP+. ATP + NAD+ <=> ADP + NADP+ (R00104, EC 2.7.1.23). Catalysed by NAD+ kinase: 109037958, Nadk2 (109038761).
* Dihydrofolate <=> Folate. Dihydrofolate + NAD+ <=> Folate + NADH + H+ (R02235, EC 1.5.1.3). Catalysed by dihydrofolate reductase: Dhfr.
* Folate => Tetrahydrofolate. Tetrahydrofolate + 2 NAD+ <=> Folate + 2 NADH + 2 H+ (R00937, EC 1.5.1.3). Catalysed by dihydrofolate reductase: Dhfr.
* Tetrahydrofolate <=> THF-L-glutamate. ATP + Tetrahydrofolate + L-Glutamate <=> ADP + Orthophosphate + THF-L-glutamate (R00942, EC 6.3.2.17). Catalysed by folylpolyglutamate synthase: 109043964.
* Folate => Tetrahydrofolate. Tetrahydrofolate + 2 NADP+ <=> Folate + 2 NADPH + 2 H+ (R00940, EC 1.5.1.3). Catalysed by dihydrofolate reductase: Dhfr.
* Dihydrofolate <=> Folate. Dihydrofolate + NADP+ <=> Folate + NADPH + H+ (R02236, EC 1.5.1.3). Catalysed by dihydrofolate reductase: Dhfr.
* Enzyme N6-(dihydrolipoyl)lysine <=> Enzyme N6-(lipoyl)lysine. Enzyme N6-(dihydrolipoyl)lysine + NAD+ <=> Enzyme N6-(lipoyl)lysine + NADH + H+ (R07618, EC 1.8.1.4). Catalysed by dihydrolipoyl dehydrogenase: 109032698.
* Pyridoxal <=> Pyridoxal phosphate. Pyridoxal phosphate + H2O <=> Pyridoxal + Orthophosphate (R00173, EC 3.1.3.74). Catalysed by pyridoxal phosphate phosphatase PHOSPHO2: 109034019.
* Pyridoxal <=> Pyridoxal phosphate. ATP + Pyridoxal <=> ADP + Pyridoxal phosphate (R00174, EC 2.7.1.35). Catalysed by pyridoxine kinase: 109032715.
* L-Methionine => S-Adenosyl-L-methionine. Orthophosphate + Diphosphate + S-Adenosyl-L-methionine <=> ATP + L-Methionine + H2O (R00177, EC 2.5.1.6). Catalysed by S-adenosylmethionine synthetase: 109033836, Sam-S (109039479).
* Nicotinate => Nicotinate D-ribonucleotide. Nicotinate D-ribonucleotide + Diphosphate + ADP + Orthophosphate <=> Nicotinate + 5-Phospho-alpha-D-ribose 1-diphosphate + ATP + H2O + H+ (R01724, EC 6.3.4.21). Catalysed by nicotinate phosphoribosyltransferase: Naprt (109036457).
* Cob(I)alamin => Cobamide coenzyme. ATP + Cob(I)alamin <=> Triphosphate + Cobamide coenzyme (R01492, EC 2.5.1.17). Catalysed by cob(I)alamin adenosyltransferase: 109038760.
* Pyridoxine <=> Pyridoxine phosphate. ATP + Pyridoxine <=> ADP + Pyridoxine phosphate (R01909, EC 2.7.1.35). Catalysed by pyridoxine kinase: 109032715.
* Pyridoxine <=> Pyridoxine phosphate. Pyridoxine + Orthophosphate <=> Pyridoxine phosphate + H2O (R01911, EC 3.1.3.74). Catalysed by pyridoxal phosphate phosphatase PHOSPHO2: 109034019.
* Retinol <=> Retinal. Retinol + NAD+ <=> Retinal + NADH + H+ (R02124, EC 1.1.1.105). Catalysed by all-trans-retinol dehydrogenase (NAD+): 109030070, 109035415.
* 3-(4-Hydroxyphenyl)pyruvate => Homogentisate. 3-(4-Hydroxyphenyl)pyruvate + Oxygen <=> Homogentisate + CO2 (R02521, EC 1.13.11.27). Catalysed by 4-hydroxyphenylpyruvate dioxygenase: Hpd (109044557).
* L-Cysteine => [Enzyme]-S-sulfanylcysteine. [Enzyme]-cysteine + L-Cysteine <=> [Enzyme]-S-sulfanylcysteine + L-Alanine (R07460, EC 2.8.1.7). Catalysed by cysteine desulfurase: Nfs1 (109038967).
* Retinol <=> Retinal. Retinol + NADP+ <=> Retinal + NADPH + H+ (R08379, EC 1.1.1.300). Catalysed by retinol dehydrogenase 12: 109031595, 109033679, 109033680, 109034542, 109035165, 109035166, 109037462, 109037520, 109037535, 109041094, 109041101; retinol dehydrogenase 13: 109033658.
* 7,8-Dihydrobiopterin => Tetrahydrobiopterin. Tetrahydrobiopterin + NADP+ <=> 7,8-Dihydrobiopterin + NADPH + H+ (R11765, EC 1.5.1.3). Catalysed by dihydrofolate reductase: Dhfr.
* THF-polyglutamate <=> THF-polyglutamate. ATP + THF-polyglutamate(n) + L-Glutamate <=> ADP + Orthophosphate + THF-polyglutamate(n+1) (R04241, EC 6.3.2.17). Catalysed by folylpolyglutamate synthase: 109043964.
* THF-polyglutamate => Tetrahydrofolate. THF-polyglutamate + (n-1) H2O <=> Tetrahydrofolate + (n-1) L-Glutamate (R04242, EC 3.4.19.9). Catalysed by gamma-glutamyl hydrolase: 109030105, 109040644, 109040645, 109043775.

The pathway described above: Biosynthesis of cofactors - Bemisia tabaci (sweet potato whitefly)
KEGG pathway btab01240
Class: Pathway map

## Modules complete in this genome
* Ubiquinone biosynthesis, eukaryotes, 4-hydroxybenzoate + polyprenyl-PP => ubiquinone (M00128)
* Adenine ribonucleotide biosynthesis, IMP => ADP,ATP (M00049)
* Pyrimidine ribonucleotide biosynthesis, UMP => UDP/UTP,CDP/CTP (M00052)
* C1-unit interconversion, eukaryotes (M00141)
* Glutathione biosynthesis, glutamate => glutathione (M00118)
* Coenzyme A biosynthesis, pantothenate => CoA (M00120)
* Heme biosynthesis, animals and fungi, glycine => heme (M00868)
* Tetrahydrobiopterin biosynthesis, GTP => BH4 (M00842)
* Lipoic acid biosynthesis, eukaryotes, octanoyl-ACP => dihydrolipoyl-H (M00882)
